One subsystem of zeta_proteobacterium_SCGC_AB-604-B04_SEED_model (sandialabs/RetSynth), a genome-scale metabolic model of an organism or community that the file does not name: 9 reactions and 10 genes.
The model file names no subsystems; reactions are grouped by the subsystem or pathway that their identifiers have in BiGG, VMH, KEGG or MetaCyc, so a group may be only a fragment of its pathway.

reaction | equation | compartment | EC | gene rule | PMID
Acetyl-CoA:D-glucosamine-1-phosphate N-acetyltransferase | D-Glucosamine1-phosphate + Acetyl-CoA => H+ + N-Acetyl-D-glucosamine1-phosphate + CoA | cytosol_0 | 2.3.1.4 | kb|g.29782.CDS.81 and kb|g.29782.CDS.81 | -
UTP:N-acetyl-alpha-D-glucosamine-1-phosphate uridylyltransferase | N-Acetyl-D-glucosamine1-phosphate + UTP <=> PPi + UDP-N-acetylglucosamine | cytosol_0 | 2.7.7.23 | kb|g.29782.CDS.81 and kb|g.29782.CDS.81 | -
UDP-N-acetyl-D-glucosamine 4-epimerase | UDP-N-acetylglucosamine <=> UDP-N-acetyl-D-galactosamine | cytosol_0 | 5.1.3.7 | kb|g.29782.CDS.345 or kb|g.29782.CDS.947 or kb|g.29782.CDS.389 | -
UDP-N-acetyl-D-glucosamine 2-epimerase | H2O + UDP-N-acetylglucosamine <=> UDP + N-Acetyl-D-mannosamine | cytosol_0 | 5.1.3.14 | kb|g.29782.CDS.895 or kb|g.29782.CDS.313 | -
N-Acetylneuraminate pyruvate-lyase (pyruvate-phosphorylating) | H+ + Phosphate + Neu5Ac <=> H2O + N-Acetyl-D-mannosamine + Phosphoenolpyruvate | cytosol_0 | 2.5.1.56 | kb|g.29782.CDS.747 or kb|g.29782.CDS.546 | -
Phosphoenolpyruvate:UDP-N-acetyl-D-glucosamine | Phosphoenolpyruvate + UDP-N-acetylglucosamine => UDP-N-acetylglucosamine enolpyruvate + H+ + Phosphate | cytosol_0 | 2.5.1.7 | unknown gene | -
UDP-N-acetylmuramate:NADP+ oxidoreductase | UDP-N-acetylglucosamine enolpyruvate + H+ + NADPH => UDP-MurNAc + NADP | cytosol_0 | 1.1.1.158 | unknown gene | -
UDP-N-acetyl-D-glucosamine 2-epimerase | UDP-N-acetylglucosamine <=> UDP-N-acetyl-D-mannosamine | cytosol_0 | 5.1.3.14 | kb|g.29782.CDS.895 or kb|g.29782.CDS.313 | -
CTP:N-acylneuraminate cytidylyltransferase | Neu5Ac + CTP => CMP-N-acetylneuraminate + PPi | cytosol_0 | 2.7.7.43 | kb|g.29782.CDS.434 or kb|g.29782.CDS.66 | -

Subsystem: Amino sugar and nucleotide sugar metabolism